iAN840m (opencobra/cobratoolbox): Transport Extracellular
Organism: an organism or community that the file does not name
134 reactions and 187 genes.

reaction | equation | compartment | EC | gene rule | PMID
12PPDt: S Propane 1,2 diol facilitated transport | S Propane 1 2 diol [extra_organism] <-> S Propane 1 2 diol [cytosol] | several | - | gapfilled | -
ACALDt: acetaldehyde reversible transport | Acetaldehyde_C2H4O [extra_organism] <-> Acetaldehyde_C2H4O [cytosol] | several | - | gapfilled | -
ACGApts: N Acetyl D glucosamine transport via PEP:Pyr PTS | N Acetyl D glucosamine [extra_organism] + Phosphoenolpyruvate_C3H2O6P [cytosol] -> N Acetyl D glucosamine 6 phosphate [cytosol] + Pyruvate_C3H3O3 [cytosol] | several | - | nagE and ptsH and ptsI | -
PYRt2r: pyruvate reversible transport via proton symport | H_H [extra_organism] + Pyruvate_C3H3O3 [extra_organism] <-> H_H [cytosol] + Pyruvate_C3H3O3 [cytosol] | several | - | gapfilled | -
ACt2r: acetate reversible transport via proton symport | Acetate_C2H3O2 [extra_organism] + H_H [extra_organism] <-> Acetate_C2H3O2 [cytosol] + H_H [cytosol] | several | - | gapfilled | -
ASNt2r: L asparagine reversible transport via proton symport | L Asparagine [extra_organism] + H_H [extra_organism] <-> L Asparagine [cytosol] + H_H [cytosol] | several | - | (ansP3) or (ansP2) | -
CHLt2r: choline transport via proton symport, reversible | Choline_C5H14NO [extra_organism] + H_H [extra_organism] <-> Choline_C5H14NO [cytosol] + H_H [cytosol] | several | - | betT2 | -
D_LACt2: D lactate transport via proton symport | H_H [extra_organism] + D Lactate [extra_organism] <-> H_H [cytosol] + D Lactate [cytosol] | several | - | ptsG | -
DALAt2r: D alanine transport via proton symport | D Alanine [extra_organism] + H_H [extra_organism] <-> D Alanine [cytosol] + H_H [cytosol] | several | - | (ansP3) or (cycA) | -
DSERt2r: D serine transport via proton symport | H_H [extra_organism] + D Serine [extra_organism] <-> H_H [cytosol] + D Serine [cytosol] | several | - | (ansP3) or (cycA) | -
ETOHt2r: ethanol reversible transport via proton symport | Ethanol_C2H6O [extra_organism] + H_H [extra_organism] <-> Ethanol_C2H6O [cytosol] + H_H [cytosol] | several | - | gapfilled | -
GALURt2r: D galacturonate transport via proton symport, reversible | D Galacturonate [extra_organism] + H_H [extra_organism] <-> D Galacturonate [cytosol] + H_H [cytosol] | several | - | (exuT1) or (exuT2) | -
GLCNt2r: D gluconate transport via proton symport, reversible | D Gluconate [extra_organism] + H_H [extra_organism] <-> D Gluconate [cytosol] + H_H [cytosol] | several | - | gntT1 | -
GLCURt2r: D glucuronate transport via proton symport, reversible | D Glucuronate [extra_organism] + H_H [extra_organism] <-> D Glucuronate [cytosol] + H_H [cytosol] | several | - | (exuT1) or (exuT2) | -
GLUt2r: L glutamate transport via proton symport, reversible | L Glutamate [extra_organism] + H_H [extra_organism] <-> L Glutamate [cytosol] + H_H [cytosol] | several | - | gltP | -
GLYCLTt2r: glycolate transport via proton symport, reversible | Glycolate_C2H3O3 [extra_organism] + H_H [extra_organism] <-> Glycolate_C2H3O3 [cytosol] + H_H [cytosol] | several | - | ptsG | -
GLYt2r: glycine reversible transport via proton symport | Glycine_C2H5NO2 [extra_organism] + H_H [extra_organism] <-> Glycine_C2H5NO2 [cytosol] + H_H [cytosol] | several | - | (ansP3) or (cycA) | -
HISt2r: L histidine reversible transport via proton symport | H_H [extra_organism] + L Histidine [extra_organism] <-> H_H [cytosol] + L Histidine [cytosol] | several | - | ansP3 | -
ILEt2r: L isoleucine reversible transport via proton symport | H_H [extra_organism] + L Isoleucine [extra_organism] <-> H_H [cytosol] + L Isoleucine [cytosol] | several | - | brnQ | -
INDOLEt2r: Indole transport via proton symport, reversible | H_H [extra_organism] + Indole_C8H7N [extra_organism] <-> H_H [cytosol] + Indole_C8H7N [cytosol] | several | - | mtr | -
Kt2r: potassium reversible transport via proton symport | H_H [extra_organism] + potassium_K [extra_organism] <-> H_H [cytosol] + potassium_K [cytosol] | several | - | trkH | -
L_LACt2r: L lactate reversible transport via proton symport | H_H [extra_organism] + L Lactate [extra_organism] <-> H_H [cytosol] + L Lactate [cytosol] | several | - | ptsG | -
LEUt2r: L leucine reversible transport via proton symport | H_H [extra_organism] + L Leucine [extra_organism] <-> H_H [cytosol] + L Leucine [cytosol] | several | - | brnQ | -
LYSt2r: L lysine reversible transport via proton symport | H_H [extra_organism] + L Lysine [extra_organism] <-> H_H [cytosol] + L Lysine [cytosol] | several | - | (lysP) or (ansP3) | -
NAt3_1: sodium proton antiporter (H:NA is 1:1) | H_H [extra_organism] + Sodium_Na [cytosol] <-> H_H [cytosol] + Sodium_Na [extra_organism] | several | - | chaA | -
NO2t2r: nitrite transport in via proton symport, reversible | H_H [extra_organism] + Nitrite_NO2 [extra_organism] <-> H_H [cytosol] + Nitrite_NO2 [cytosol] | several | - | nirC | -
PHEt2r: L phenylalanine reversible transport via proton symport | H_H [extra_organism] + L Phenylalanine [extra_organism] <-> H_H [cytosol] + L Phenylalanine [cytosol] | several | - | (aroP1) or (aroP2) or (aroP3) | -
PIt2r: phosphate reversible transport via symport | H_H [extra_organism] + Phosphate_HO4P [extra_organism] <-> H_H [cytosol] + Phosphate_HO4P [cytosol] | several | - | pitA | -
SERt2r: L serine reversible transport via proton symport | H_H [extra_organism] + L Serine [extra_organism] <-> H_H [cytosol] + L Serine [cytosol] | several | - | ansP3 | -
SUCCt2b: Succinate efflux via proton symport | H_H [cytosol] + Succinate_C4H4O4 [cytosol] -> H_H [extra_organism] + Succinate_C4H4O4 [extra_organism] | several | - | dcuA | -
ACNAMt2: N acetylneuraminate proton symport | N Acetylneuraminate [extra_organism] + H_H [extra_organism] -> N Acetylneuraminate [cytosol] + H_H [cytosol] | several | - | nanT | -
THRt2r: L threonine reversible transport via proton symport | H_H [extra_organism] + L Threonine [extra_organism] <-> H_H [cytosol] + L Threonine [cytosol] | several | - | ansP3 | -
TRPt2r: L tryptophan reversible transport via proton symport | H_H [extra_organism] + L Tryptophan [extra_organism] <-> H_H [cytosol] + L Tryptophan [cytosol] | several | - | (aroP1) or (aroP2) or (aroP3) or (mtr) | -
TYRt2r: L tyrosine reversible transport via proton symport | H_H [extra_organism] + L Tyrosine [extra_organism] <-> H_H [cytosol] + L Tyrosine [cytosol] | several | - | (aroP1) or (aroP2) or (aroP3) or (tyrP) | -
VALt2r: L valine reversible transport via proton symport | H_H [extra_organism] + L Valine [extra_organism] <-> H_H [cytosol] + L Valine [cytosol] | several | - | brnQ | -
ADNt2: adenosine transport in via proton symport | Adenosine_C10H13N5O4 [extra_organism] + H_H [extra_organism] -> Adenosine_C10H13N5O4 [cytosol] + H_H [cytosol] | several | - | (nupC1) or (nupC2) | -
ASPt2: L aspartate transport in via proton symport | L Aspartate [extra_organism] + H_H [extra_organism] -> L Aspartate [cytosol] + H_H [cytosol] | several | - | gltP | -
ASPt2_2: Aspartate transport via proton symport (2 H) | L Aspartate [extra_organism] + 2 H_H [extra_organism] -> L Aspartate [cytosol] + 2 H_H [cytosol] | several | - | gltP | -
ASPt2_3: L asparate transport via proton symport (3 H) | L Aspartate [extra_organism] + 3 H_H [extra_organism] -> L Aspartate [cytosol] + 3 H_H [cytosol] | several | - | dcuA | -
CSNt2: cytosine transport in via proton symport | Cytosine_C4H5N3O [extra_organism] + H_H [extra_organism] -> Cytosine_C4H5N3O [cytosol] + H_H [cytosol] | several | - | fUI1 | -
CYTDt2: cytidine transport in via proton symport | Cytidine_C9H13N3O5 [extra_organism] + H_H [extra_organism] -> Cytidine_C9H13N3O5 [cytosol] + H_H [cytosol] | several | - | (nupC1) or (nupC2) | -
DADNt2: deoxyadenosine transport in via proton symport | Deoxyadenosine_C10H13N5O3 [extra_organism] + H_H [extra_organism] -> Deoxyadenosine_C10H13N5O3 [cytosol] + H_H [cytosol] | several | - | (nupC1) or (nupC2) | -
DCYTt2: deoxycytidine transport in via proton symport | Deoxycytidine_C9H13N3O4 [extra_organism] + H_H [extra_organism] -> Deoxycytidine_C9H13N3O4 [cytosol] + H_H [cytosol] | several | - | (nupC1) or (nupC2) | -
DURIt2: deoxyuridine transport in via proton symport | Deoxyuridine_C9H12N2O5 [extra_organism] + H_H [extra_organism] -> Deoxyuridine_C9H12N2O5 [cytosol] + H_H [cytosol] | several | - | (nupC1) or (nupC2) | -
FUMt2_2: Fumarate transport via proton symport (2 H) | Fumarate_C4H2O4 [extra_organism] + 2 H_H [extra_organism] -> Fumarate_C4H2O4 [cytosol] + 2 H_H [cytosol] | several | - | dctA | -
SUCFUMt: succinate:fumarate_antiporter | Fumarate_C4H2O4 [extra_organism] + Succinate_C4H4O4 [cytosol] <-> Fumarate_C4H2O4 [cytosol] + Succinate_C4H4O4 [extra_organism] | several | - | dcuA | -
SUCCt2_2: succinate transport via proton symport (2 H) | 2 H_H [extra_organism] + Succinate_C4H4O4 [extra_organism] -> 2 H_H [cytosol] + Succinate_C4H4O4 [cytosol] | several | - | dctA | -
SUCCt2_3: Succintate transport via proton symport (3 H) | 3 H_H [extra_organism] + Succinate_C4H4O4 [extra_organism] -> 3 H_H [cytosol] + Succinate_C4H4O4 [cytosol] | several | - | dcuA | -
FUMt2_3: Fumarate transport via proton symport (3 H) | Fumarate_C4H2O4 [extra_organism] + 3 H_H [extra_organism] -> Fumarate_C4H2O4 [cytosol] + 3 H_H [cytosol] | several | - | dcuA | -
HDCAt2: Hexadecanoate transport via proton symport | H_H [extra_organism] + Hexadecanoate n C160 [extra_organism] -> H_H [cytosol] + Hexadecanoate n C160 [cytosol] | several | - | fadL | -
MALt2_2: Malate transport via proton symport (2 H) | 2 H_H [extra_organism] + L Malate [extra_organism] -> 2 H_H [cytosol] + L Malate [cytosol] | several | - | dctA | -
MALt2_3: Malate transport via proton symport (3 H) | 3 H_H [extra_organism] + L Malate [extra_organism] -> 3 H_H [cytosol] + L Malate [cytosol] | several | - | dcuA | -
MELIBt2: melibiose transport in via symport | H_H [extra_organism] + Melibiose_C12H22O11 [extra_organism] -> H_H [cytosol] + Melibiose_C12H22O11 [cytosol] | several | - | melB | -
NAt3_1_5: sodium proton antiporter (H:NA is 1.5) | 3 H_H [extra_organism] + 2 Sodium_Na [cytosol] -> 3 H_H [cytosol] + 2 Sodium_Na [extra_organism] | several | - | nhaB | -
GLUt4: Na+/glutamate_symport | L Glutamate [extra_organism] + Sodium_Na [extra_organism] -> L Glutamate [cytosol] + Sodium_Na [cytosol] | several | - | gltS | -
NAt3_2: sodium proton antiporter (H:NA is 2) | 2 H_H [extra_organism] + Sodium_Na [cytosol] -> 2 H_H [cytosol] + Sodium_Na [extra_organism] | several | - | nhaA | -
PNTOt4: Pantothenate sodium symporter | Sodium_Na [extra_organism] + R Pantothenate [extra_organism] -> Sodium_Na [cytosol] + R Pantothenate [cytosol] | several | - | (actP) or (panF) or (putP2) or (putP4) | -
PROt4: Na+/Proline L symporter | Sodium_Na [extra_organism] + L Proline [extra_organism] -> Sodium_Na [cytosol] + L Proline [cytosol] | several | - | (actP) or (panF) or (putP2) or (putP4) | -
SERt4: L serine via sodium symport | Sodium_Na [extra_organism] + L Serine [extra_organism] -> Sodium_Na [cytosol] + L Serine [cytosol] | several | - | (sdaC2) or (sstT) | -
THRt4: L threonine via sodium symport | Sodium_Na [extra_organism] + L Threonine [extra_organism] -> Sodium_Na [cytosol] + L Threonine [cytosol] | several | - | sstT | -
OCDCAt2: Octadecanoate transport via proton symport | H_H [extra_organism] + octadecanoate n C180 [extra_organism] -> H_H [cytosol] + octadecanoate n C180 [cytosol] | several | - | fadL | -
RMNt: L rhamnose transport via proton symport | H_H [extra_organism] + L Rhamnose [extra_organism] -> H_H [cytosol] + L Rhamnose [cytosol] | several | - | rhaT2 | -
THMDt2: thymidine transport in via proton symport | H_H [extra_organism] + Thymidine_C10H14N2O5 [extra_organism] -> H_H [cytosol] + Thymidine_C10H14N2O5 [cytosol] | several | - | (nupC1) or (nupC2) | -
TTDCAt2: Tetradecanoate transport via proton symport | H_H [extra_organism] + tetradecanoate n C140 [extra_organism] -> H_H [cytosol] + tetradecanoate n C140 [cytosol] | several | - | fadL | -
URAt2: uracil transport in via proton symport | H_H [extra_organism] + Uracil_C4H4N2O2 [extra_organism] -> H_H [cytosol] + Uracil_C4H4N2O2 [cytosol] | several | - | (YP3918) or (YP4014) | -
URIt2: uridine transport in via proton symport | H_H [extra_organism] + Uridine_C9H12N2O6 [extra_organism] -> H_H [cytosol] + Uridine_C9H12N2O6 [cytosol] | several | - | (nupC1) or (nupC2) | -
ACMANApts: N acetyl D mannosamine transport via PTS | N Acetyl D mannosamine [extra_organism] + Phosphoenolpyruvate_C3H2O6P [cytosol] -> N Acetyl D mannosamine 6 phosphate [cytosol] + Pyruvate_C3H3O3 [cytosol] | several | 2.7.3.9, 2.7.1.69 | manX1 and manY and manZ and ptsH and ptsI | -
CELB: Cellobiose transport via PEP:Pyr PTS | Cellobiose_C12H22O11 [extra_organism] + Phosphoenolpyruvate_C3H2O6P [cytosol] -> 6 Phospho beta D glucosyl 1 4 D glucose [cytosol] + Pyruvate_C3H3O3 [cytosol] | several | 2.7.3.9, 2.7.1.69 | celA and celB and celC and ptsH and ptsI | -
CO2t: CO2 transporter via diffusion | CO2_CO2 [extra_organism] <-> CO2_CO2 [cytosol] | several | - | - | -
CRNt7: Carnitine/butyrobetaine_antiporter | L Carnitine [extra_organism] + gamma butyrobetaine [cytosol] -> L Carnitine [cytosol] + gamma butyrobetaine [extra_organism] | several | - | betT2 | -
DHAt: Dihydroxyacetone transport via facilitated diffusion | Dihydroxyacetone_C3H6O3 [extra_organism] <-> Dihydroxyacetone_C3H6O3 [cytosol] | several | - | gapfilled | -
FORt: formate transport via diffusion | Formate_CH1O2 [extra_organism] <-> Formate_CH1O2 [cytosol] | several | - | focA | -
FRUpts: D fructose transport via PEP:Pyr PTS | D Fructose [extra_organism] + Phosphoenolpyruvate_C3H2O6P [cytosol] -> D Fructose 1 phosphate [cytosol] + Pyruvate_C3H3O3 [cytosol] | several | 2.7.3.9, 2.7.1.69 | (fruA and fruB and ptsA) or (fruA and fruB and ptsI) | -
FRUpts2: Fructose transport via PEP:Pyr PTS (f6p generating) | D Fructose [extra_organism] + Phosphoenolpyruvate_C3H2O6P [cytosol] -> D Fructose 6 phosphate [cytosol] + Pyruvate_C3H3O3 [cytosol] | several | 2.7.3.9, 2.7.1.69 | (fruA and fruB and ptsA) or (fruA and fruB and ptsI) | -
GLCpts: D glucose transport via PEP:Pyr PTS | D Glucose [extra_organism] + Phosphoenolpyruvate_C3H2O6P [cytosol] -> D Glucose 6 phosphate [cytosol] + Pyruvate_C3H3O3 [cytosol] | several | 2.7.3.9, 2.7.1.69 | crr and ptsG and ptsH and ptsI | -
GLYALDt: Glyceraldehyde facilitated diffusion | D Glyceraldehyde [extra_organism] <-> D Glyceraldehyde [cytosol] | several | - | glpF | -
GLYCt: glycerol transport via channel | Glycerol_C3H8O3 [cytosol] <-> Glycerol_C3H8O3 [extra_organism] | several | - | glpF | -
GUAt: Guanine_transport | Guanine_C5H5N5O [extra_organism] <-> Guanine_C5H5N5O [cytosol] | several | - | gapfilled | -
H2Ot: H2O transport via diffusion | H2O_H2O [extra_organism] <-> H2O_H2O [cytosol] | several | - | - | -
ALAabc: L alanine transport via ABC system | L Alanine [extra_organism] + ATP_C10H12N5O13P3 [cytosol] + H2O_H2O [cytosol] -> ADP_C10H12N5O10P2 [cytosol] + L Alanine [cytosol] + H_H [cytosol] + Phosphate_HO4P [cytosol] | several | - | (livF and livG and livH and livK2 and livM and livK1 and livM2 and livG1 and livF1) or (livF and livG and livH and livK2 and livM1 and livK1 and livM2 and livG1 and livF1) | -
ARBabc: L arabinose transport via ABC system | L Arabinose [extra_organism] + ATP_C10H12N5O13P3 [cytosol] + H2O_H2O [cytosol] -> ADP_C10H12N5O10P2 [cytosol] + L Arabinose [cytosol] + H_H [cytosol] + Phosphate_HO4P [cytosol] | several | 3.6.3.17 | araF and araG and araH and rbsD1 | - Closed in the default model.
ARGabc: L arginine transport via ABC system | L Arginine [extra_organism] + ATP_C10H12N5O13P3 [cytosol] + H2O_H2O [cytosol] -> ADP_C10H12N5O10P2 [cytosol] + L Arginine [cytosol] + H_H [cytosol] + Phosphate_HO4P [cytosol] | several | 3.6.3.21 | artI3 and artJ and artM and artP and artQ | -
ASNabc: L asparagine transport via ABC system | L Asparagine [extra_organism] + ATP_C10H12N5O13P3 [cytosol] + H2O_H2O [cytosol] -> ADP_C10H12N5O10P2 [cytosol] + L Asparagine [cytosol] + H_H [cytosol] + Phosphate_HO4P [cytosol] | several | - | (glnQ1 and artI2 and artM1) or (glnQ1 and artI2 and artM2) | -
ASPabc: L aspartate transport via ABC system | L Aspartate [extra_organism] + ATP_C10H12N5O13P3 [cytosol] + H2O_H2O [cytosol] -> ADP_C10H12N5O10P2 [cytosol] + L Aspartate [cytosol] + H_H [cytosol] + Phosphate_HO4P [cytosol] | several | 3.6.3.21 | glnH1 and gltJ1 and gltK and gltL | -
CBL1abc: Cob(1)alamin transport via ABC system | ATP_C10H12N5O13P3 [cytosol] + Cob I alamin [extra_organism] + H2O_H2O [cytosol] -> ADP_C10H12N5O10P2 [cytosol] + Cob I alamin [cytosol] + H_H [cytosol] + Phosphate_HO4P [cytosol] | several | 3.6.3.33 | btuB and btuC2 and btuD and fecB1 | -
CYSabc: L cysteine transport via ABC system | ATP_C10H12N5O13P3 [cytosol] + L Cysteine [extra_organism] + H2O_H2O [cytosol] -> ADP_C10H12N5O10P2 [cytosol] + L Cysteine [cytosol] + H_H [cytosol] + Phosphate_HO4P [cytosol] | several | 3.6.3.21 | artM4 and fliY and glnQ2 | -
DAPabc: M diaminopimelic acid ABC transport | meso 2 6 Diaminoheptanedioate [extra_organism] + ATP_C10H12N5O13P3 [cytosol] + H2O_H2O [cytosol] -> meso 2 6 Diaminoheptanedioate [cytosol] + ADP_C10H12N5O10P2 [cytosol] + H_H [cytosol] + Phosphate_HO4P [cytosol] | several | - | gapfilled | -
FE2abc: iron (II) transport via ABC system | ATP_C10H12N5O13P3 [cytosol] + Fe2_Fe [extra_organism] + H2O_H2O [cytosol] -> ADP_C10H12N5O10P2 [cytosol] + Fe2_Fe [cytosol] + H_H [cytosol] + Phosphate_HO4P [cytosol] | several | - | (yfeA and yfeB and yfeC) or (yfeA and yfeB and yfeD) | -
GALabc: D galactose transport via ABC system | ATP_C10H12N5O13P3 [cytosol] + D Galactose [extra_organism] + H2O_H2O [cytosol] -> ADP_C10H12N5O10P2 [cytosol] + D Galactose [cytosol] + H_H [cytosol] + Phosphate_HO4P [cytosol] | several | 3.6.3.17 | mglA4 and mglB and mglC | -
GLNabc: L glutamine transport via ABC system | ATP_C10H12N5O13P3 [cytosol] + L Glutamine [extra_organism] + H2O_H2O [cytosol] -> ADP_C10H12N5O10P2 [cytosol] + L Glutamine [cytosol] + H_H [cytosol] + Phosphate_HO4P [cytosol] | several | 3.6.3.21 | glnH and glnP and glnQ | -
GLUabc: L glutamate transport via ABC system | ATP_C10H12N5O13P3 [cytosol] + L Glutamate [extra_organism] + H2O_H2O [cytosol] -> ADP_C10H12N5O10P2 [cytosol] + L Glutamate [cytosol] + H_H [cytosol] + Phosphate_HO4P [cytosol] | several | 3.6.3.21 | glnH1 and gltJ1 and gltK and gltL | -
GLYC3Pabc: sn Glycerol 3 phosphate transport via ABC system | ATP_C10H12N5O13P3 [cytosol] + Glycerol 3 phosphate [extra_organism] + H2O_H2O [cytosol] -> ADP_C10H12N5O10P2 [cytosol] + Glycerol 3 phosphate [cytosol] + H_H [cytosol] + Phosphate_HO4P [cytosol] | several | 3.6.3.20 | ugpA and ugpB5 and ugpC and ugpE | -
HISabc: L histidine transport via ABC system | ATP_C10H12N5O13P3 [cytosol] + H2O_H2O [cytosol] + L Histidine [extra_organism] -> ADP_C10H12N5O10P2 [cytosol] + H_H [cytosol] + L Histidine [cytosol] + Phosphate_HO4P [cytosol] | several | 3.6.3.21 | hisJ and hisM and hisP and hisQ | -
ILEabc: L isoleucine transport via ABC system | ATP_C10H12N5O13P3 [cytosol] + H2O_H2O [cytosol] + L Isoleucine [extra_organism] -> ADP_C10H12N5O10P2 [cytosol] + H_H [cytosol] + L Isoleucine [cytosol] + Phosphate_HO4P [cytosol] | several | - | (livF and livG and livH and livK2 and livM and livK1 and livM2 and livG1 and livF1) or (livF and livG and livH and livK2 and livM1 and livK1 and livM2 and livG1 and livF1) | -
Kabc: Potassium ABC transporter | ATP_C10H12N5O13P3 [cytosol] + H2O_H2O [cytosol] + potassium_K [extra_organism] -> ADP_C10H12N5O10P2 [cytosol] + H_H [cytosol] + potassium_K [cytosol] + Phosphate_HO4P [cytosol] | several | 3.6.3.12 | kdpA and kdpB and kdpC and kdpD1 and kdpE | -
LEUabc: L leucine transport via ABC system | ATP_C10H12N5O13P3 [cytosol] + H2O_H2O [cytosol] + L Leucine [extra_organism] -> ADP_C10H12N5O10P2 [cytosol] + H_H [cytosol] + L Leucine [cytosol] + Phosphate_HO4P [cytosol] | several | - | (livF and livG and livH and livK2 and livM and livK1 and livM2 and livG1 and livF1) or (livF and livG and livH and livK2 and livM1 and livK1 and livM2 and livG1 and livF1) | -
MALTHXabc: maltohexaose transport via ABC system | ATP_C10H12N5O13P3 [cytosol] + H2O_H2O [cytosol] + Maltohexaose_C36H62O31 [extra_organism] -> ADP_C10H12N5O10P2 [cytosol] + H_H [cytosol] + Maltohexaose_C36H62O31 [cytosol] + Phosphate_HO4P [cytosol] | several | - | (YP3554 and malE2 and malF7 and malG7 and malF and malG and malK2) or (YP3554 and malE2 and malF7 and malE and malF and malG and malK2) | -
MALTPTabc: maltopentaose transport via ABC system | ATP_C10H12N5O13P3 [cytosol] + H2O_H2O [cytosol] + Maltopentaose_C30H52O26 [extra_organism] -> ADP_C10H12N5O10P2 [cytosol] + H_H [cytosol] + Maltopentaose_C30H52O26 [cytosol] + Phosphate_HO4P [cytosol] | several | - | (YP3554 and malE2 and malF7 and malG7 and malF and malG and malK2) or (YP3554 and malE2 and malF7 and malE and malF and malG and malK2) | -
MALTTRabc: Maltotriose transport via ABC system | ATP_C10H12N5O13P3 [cytosol] + H2O_H2O [cytosol] + Maltotriose_C18H32O16 [extra_organism] -> ADP_C10H12N5O10P2 [cytosol] + H_H [cytosol] + Maltotriose_C18H32O16 [cytosol] + Phosphate_HO4P [cytosol] | several | 3.6.3 | (YP3554 and malE2 and malF7 and malG7 and malF and malG and malK2) or (YP3554 and malE2 and malF7 and malE and malF and malG and malK2) | -
MALTTTRabc: maltotetraose transport via ABC system | ATP_C10H12N5O13P3 [cytosol] + H2O_H2O [cytosol] + Maltotetraose_C24H42O21 [extra_organism] -> ADP_C10H12N5O10P2 [cytosol] + H_H [cytosol] + Maltotetraose_C24H42O21 [cytosol] + Phosphate_HO4P [cytosol] | several | 3.6.3 | (YP3554 and malE2 and malF7 and malG7 and malF and malG and malK2) or (YP3554 and malE2 and malF7 and malE and malF and malG and malK2) | -
MALTabc: maltose transport via ABC system | ATP_C10H12N5O13P3 [cytosol] + H2O_H2O [cytosol] + Maltose_C12H22O11 [extra_organism] -> ADP_C10H12N5O10P2 [cytosol] + H_H [cytosol] + Maltose_C12H22O11 [cytosol] + Phosphate_HO4P [cytosol] | several | 3.6.3.19 | (YP3554 and malE2 and malF7 and malG7 and malF and malG and malK2) or (YP3554 and malE2 and malF7 and malE and malF and malG and malK2) | -
METDabc: D methionine transport via ABC system | ATP_C10H12N5O13P3 [cytosol] + H2O_H2O [cytosol] + D Methionine [extra_organism] -> ADP_C10H12N5O10P2 [cytosol] + H_H [cytosol] + D Methionine [cytosol] + Phosphate_HO4P [cytosol] | several | - | YP2777 and metN and metQ | -
METabc: L methionine transport via ABC system | ATP_C10H12N5O13P3 [cytosol] + H2O_H2O [cytosol] + L Methionine [extra_organism] -> ADP_C10H12N5O10P2 [cytosol] + H_H [cytosol] + L Methionine [cytosol] + Phosphate_HO4P [cytosol] | several | - | YP2777 and metN and metQ | -
PIabc: phosphate transport via ABC system | ATP_C10H12N5O13P3 [cytosol] + H2O_H2O [cytosol] + Phosphate_HO4P [extra_organism] -> ADP_C10H12N5O10P2 [cytosol] + H_H [cytosol] + 2 Phosphate_HO4P [cytosol] | several | 3.6.3.27 | pstA and pstB1 and pstC and pstS1 | -
PROabc: L proline transport via ABC system | ATP_C10H12N5O13P3 [cytosol] + H2O_H2O [cytosol] + L Proline [extra_organism] -> ADP_C10H12N5O10P2 [cytosol] + H_H [cytosol] + Phosphate_HO4P [cytosol] + L Proline [cytosol] | several | - | proV2 and proW3 and proX | -
PTRCabc: putrescine transport via ABC system | ATP_C10H12N5O13P3 [cytosol] + H2O_H2O [cytosol] + Putrescine_C4H14N2 [extra_organism] -> ADP_C10H12N5O10P2 [cytosol] + H_H [cytosol] + Phosphate_HO4P [cytosol] + Putrescine_C4H14N2 [cytosol] | several | 3.6.3.31 | (YP2713 and potB2 and potC2 and potD and potI and potH and potG) or (YP2713 and potB2 and potC2 and potF and potI and potH and potG) | -
RIBabc: D ribose transport via ABC system | ATP_C10H12N5O13P3 [cytosol] + H2O_H2O [cytosol] + D Ribose [extra_organism] -> ADP_C10H12N5O10P2 [cytosol] + H_H [cytosol] + Phosphate_HO4P [cytosol] + D Ribose [cytosol] | several | 3.6.3.17 | (rbsD1 and YP1133 and YP1134 and YP1132 and YP2315 and YP2316 and YP2314 and YP3327 and YP3325 and YP3326 and YP3482 and YP3484 and YP3483 and YP3557 and YP3556 and YP3555) or (rbsD1 and YP1133 and YP1134 and YP1132 and YP2315 and YP2316 and YP2314 and YP3327 and YP3325 and YP3326 and YP3482 and YP3484 and rbsD1 and YP3557 and YP3556 and YP3555) or (rbsD1 and YP1133 and YP1134 and YP1132 and YP2315 and YP2316 and YP2314 and YP3327 and YP3325 and rbsD1 and YP3482 and YP3484 and YP3483 and YP3557 and YP3556 and YP3555) or (rbsD1 and YP1133 and YP1134 and YP1132 and YP2315 and YP2316 and YP2314 and YP3327 and YP3325 and rbsD1 and YP3482 and YP3484 and rbsD1 and YP3557 and YP3556 and YP3555) or (rbsD1 and YP1133 and YP1134 and YP1132 and YP2315 and YP2316 and rbsD1 and YP3327 and YP3325 and YP3326 and YP3482 and YP3484 and YP3483 and YP3557 and YP3556 and YP3555) or (rbsD1 and YP1133 and YP1134 and YP1132 and YP2315 and YP2316 and rbsD1 and YP3327 and YP3325 and YP3326 and YP3482 and YP3484 and rbsD1 and YP3557 and YP3556 and YP3555) or (rbsD1 and YP1133 and YP1134 and YP1132 and YP2315 and YP2316 and rbsD1 and YP3327 and YP3325 and rbsD1 and YP3482 and YP3484 and YP3483 and YP3557 and YP3556 and YP3555) or (rbsD1 and YP1133 and YP1134 and YP1132 and YP2315 and YP2316 and rbsD1 and YP3327 and YP3325 and rbsD1 and YP3482 and YP3484 and rbsD1 and YP3557 and YP3556 and YP3555) or (rbsD1 and YP1133 and YP1134 and rbsD1 and YP2315 and YP2316 and YP2314 and YP3327 and YP3325 and YP3326 and YP3482 and YP3484 and YP3483 and YP3557 and YP3556 and YP3555) or (rbsD1 and YP1133 and YP1134 and rbsD1 and YP2315 and YP2316 and YP2314 and YP3327 and YP3325 and YP3326 and YP3482 and YP3484 and rbsD1 and YP3557 and YP3556 and YP3555) or (rbsD1 and YP1133 and YP1134 and rbsD1 and YP2315 and YP2316 and YP2314 and YP3327 and YP3325 and rbsD1 and YP3482 and YP3484 and YP3483 and YP3557 and YP3556 and YP3555) or (rbsD1 and YP1133 and YP1134 and rbsD1 and YP2315 and YP2316 and YP2314 and YP3327 and YP3325 and rbsD1 and YP3482 and YP3484 and rbsD1 and YP3557 and YP3556 and YP3555) or (rbsD1 and YP1133 and YP1134 and rbsD1 and YP2315 and YP2316 and rbsD1 and YP3327 and YP3325 and YP3326 and YP3482 and YP3484 and YP3483 and YP3557 and YP3556 and YP3555) or (rbsD1 and YP1133 and YP1134 and rbsD1 and YP2315 and YP2316 and rbsD1 and YP3327 and YP3325 and YP3326 and YP3482 and YP3484 and rbsD1 and YP3557 and YP3556 and YP3555) or (rbsD1 and YP1133 and YP1134 and rbsD1 and YP2315 and YP2316 and rbsD1 and YP3327 and YP3325 and rbsD1 and YP3482 and YP3484 and YP3483 and YP3557 and YP3556 and YP3555) or (rbsD1 and YP1133 and YP1134 and rbsD1 and YP2315 and YP2316 and rbsD1 and YP3327 and YP3325 and rbsD1 and YP3482 and YP3484 and rbsD1 and YP3557 and YP3556 and YP3555) | -
SPMDabc: spermidine transport via ABC system | ATP_C10H12N5O13P3 [cytosol] + H2O_H2O [cytosol] + Spermidine_C7H22N3 [extra_organism] -> ADP_C10H12N5O10P2 [cytosol] + H_H [cytosol] + Phosphate_HO4P [cytosol] + Spermidine_C7H22N3 [cytosol] | several | 3.6.3.31 | YP2713 and potB2 and potC2 and potD | -
SSUA: Nitrate transport via ABC system | ATP_C10H12N5O13P3 [cytosol] + H2O_H2O [cytosol] + Nitrate_NO3 [extra_organism] -> ADP_C10H12N5O10P2 [cytosol] + H_H [cytosol] + Nitrate_NO3 [cytosol] + Phosphate_HO4P [cytosol] | several | - | (tauB and tauA and tauC1 and tauC2 and tauA2) or (tauB and tauA and tauB2 and tauC2 and tauA2) | -
SULabc: sulfate transport via ABC system | ATP_C10H12N5O13P3 [cytosol] + H2O_H2O [cytosol] + Sulfate_O4S [extra_organism] -> ADP_C10H12N5O10P2 [cytosol] + H_H [cytosol] + Phosphate_HO4P [cytosol] + Sulfate_O4S [cytosol] | several | 3.6.3.25 | (cysA and cysP and cysT and cysW) or (cysA and sbp and cysT and cysW) | -
TAURabc: taurine transport via ABC system | ATP_C10H12N5O13P3 [cytosol] + H2O_H2O [cytosol] + Taurine_C2H7NO3S [extra_organism] -> ADP_C10H12N5O10P2 [cytosol] + H_H [cytosol] + Phosphate_HO4P [cytosol] + Taurine_C2H7NO3S [cytosol] | several | 3.6.3.36 | (YP0181 and YP0183 and YP0182 and YP2072 and YP2073) or (YP0181 and YP0183 and YP2071 and YP2072 and YP2073) | -
THMabc: thiamine transport via ABC system | ATP_C10H12N5O13P3 [cytosol] + H2O_H2O [cytosol] + Thiamin_C12H17N4OS [extra_organism] -> ADP_C10H12N5O10P2 [cytosol] + H_H [cytosol] + Phosphate_HO4P [cytosol] + Thiamin_C12H17N4OS [cytosol] | several | - | tbpA and thiP and thiQ | -
THRabc: L threonine transport via ABC system | ATP_C10H12N5O13P3 [cytosol] + H2O_H2O [cytosol] + L Threonine [extra_organism] -> ADP_C10H12N5O10P2 [cytosol] + H_H [cytosol] + Phosphate_HO4P [cytosol] + L Threonine [cytosol] | several | - | (livF and livG and livH and livK2 and livM and livK1 and livM2 and livG1 and livF1) or (livF and livG and livH and livK2 and livM1 and livK1 and livM2 and livG1 and livF1) | -
TSULabc: thiosulfate transport via ABC system | ATP_C10H12N5O13P3 [cytosol] + H2O_H2O [cytosol] + Thiosulfate_O3S2 [extra_organism] -> ADP_C10H12N5O10P2 [cytosol] + H_H [cytosol] + Phosphate_HO4P [cytosol] + Thiosulfate_O3S2 [cytosol] | several | 3.6.3.25 | (cysA and cysP and cysT and cysW) or (cysA and sbp and cysT and cysW) | -
VALabc: L valine transport via ABC system | ATP_C10H12N5O13P3 [cytosol] + H2O_H2O [cytosol] + L Valine [extra_organism] -> ADP_C10H12N5O10P2 [cytosol] + H_H [cytosol] + Phosphate_HO4P [cytosol] + L Valine [cytosol] | several | - | (livF and livG and livH and livK2 and livM and livK1 and livM2 and livG1 and livF1) or (livF and livG and livH and livK2 and livM1 and livK1 and livM2 and livG1 and livF1) | -
XYLabc: D xylose transport via ABC system | ATP_C10H12N5O13P3 [cytosol] + H2O_H2O [cytosol] + D Xylose [extra_organism] -> ADP_C10H12N5O10P2 [cytosol] + H_H [cytosol] + Phosphate_HO4P [cytosol] + D Xylose [cytosol] | several | - | araH12 and mglA7 and xylF | -
YPO045x2: cation transporting P type ATPase (isomaltose) | ATP_C10H12N5O13P3 [cytosol] + H2O_H2O [cytosol] + Isomaltose_C12H22O11 [extra_organism] -> ADP_C10H12N5O10P2 [cytosol] + Isomaltose_C12H22O11 [cytosol] + Phosphate_HO4P [cytosol] | several | - | mgtA | -
YPO045x3: isomaltose transport via ABC system | ATP_C10H12N5O13P3 [cytosol] + H2O_H2O [cytosol] + Isomaltose_C12H22O11 [extra_organism] -> ADP_C10H12N5O10P2 [cytosol] + H_H [cytosol] + Isomaltose_C12H22O11 [cytosol] + Phosphate_HO4P [cytosol] | several | 3.6.1.- | mgtA | -
HYXNt: Hypoxanthine_transport | Hypoxanthine_C5H4N4O [extra_organism] <-> Hypoxanthine_C5H4N4O [cytosol] | several | - | gapfilled | -
LIKEx26: 5mtr_export | 5 Methylthio D ribose [cytosol] -> 5 Methylthio D ribose [extra_organism] | several | - | gapfilled | -
MANpts: D mannose transport via PEP:Pyr PTS | D Mannose [extra_organism] + Phosphoenolpyruvate_C3H2O6P [cytosol] -> D Mannose 6 phosphate [cytosol] + Pyruvate_C3H3O3 [cytosol] | several | 2.7.3.9, 2.7.1.69 | manX1 and manY and manZ and ptsH and ptsI | -
MNLpts: mannitol transport via PEP:Pyr PTS | D Mannitol [extra_organism] + Phosphoenolpyruvate_C3H2O6P [cytosol] -> D Mannitol 1 phosphate [cytosol] + Pyruvate_C3H3O3 [cytosol] | several | 2.7.3.9, 2.7.1.69 | mtlA and ptsH and ptsI | -
NACUP: Nicotinic acid uptake | Nicotinate_C6H4NO2 [extra_organism] -> Nicotinate_C6H4NO2 [cytosol] | several | - | gapfilled | -
NH3t: ammonia reversible transport | Ammonium_H4N [extra_organism] <-> Ammonium_H4N [cytosol] | several | - | gapfilled | -
NMNP: NMN_permease | NMN_C11H14N2O8P [extra_organism] -> NMN_C11H14N2O8P [cytosol] | several | - | pnuC | -
O2t: o2 transport (diffusion) | O2_O2 [extra_organism] <-> O2_O2 [cytosol] | several | - | - | -
TREpts: trehalose transport via PEP:Pyr PTS | Phosphoenolpyruvate_C3H2O6P [cytosol] + Trehalose_C12H22O11 [extra_organism] -> Pyruvate_C3H3O3 [cytosol] + alpha alpha Trehalose 6 phosphate [cytosol] | several | 2.7.3.9, 2.7.1.69 | ptsH and ptsI and treB | -
UREAt: Urea transport via facilitate diffusion | Urea_CH4N2O [extra_organism] <-> Urea_CH4N2O [cytosol] | several | - | YP2473 | -
XANt: xanthine reversible transport | Xanthine_C5H4N4O2 [extra_organism] <-> Xanthine_C5H4N4O2 [cytosol] | several | - | (YP3918) or (YP4014) | -
YPO0835: N acetyl galactosamine transport via PEP:Pyr PTS | N Acetyl galactosamine [extra_organism] + Phosphoenolpyruvate_C3H2O6P [cytosol] -> N acetyl galactosamine 6 phosphate [cytosol] + Pyruvate_C3H3O3 [cytosol] | several | - | YP3531 and YP3532 and manX2 and ptsO and ptsP | -
LIKEx27: Yersiniabactin_transport | Yersiniabactin_C21H26N3O4S3 [cytosol] -> Yersiniabactin_C21H26N3O4S3 [extra_organism] | several | - | gapfilled | -
LIKEx28: Yersinabactin_iron | Fe2_Fe + Yersiniabactin_C21H26N3O4S3 -> Yersiniabactin Fe complex | extra_organism | - | gapfilled | -
LIKEx29: Yersiniabactin Iron import | Yersiniabactin Fe complex [extra_organism] -> Yersiniabactin Fe complex [cytosol] | several | - | gapfilled | -
LIKEx30: Yersiniabactin Iron import | Yersiniabactin Fe complex -> Fe2_Fe + Yersiniabactin_C21H26N3O4S3 | cytosol | - | gapfilled | -

Genes: gapfilled, nagE, ptsH, ptsI, manX1, manY, manZ, nanT, nupC1, nupC2, livF, livG, livH, livK2, livM, livK1, livM2, livG1, livF1, livM1, araF, araG, araH, rbsD1, artI3, artJ, artM, artP, artQ, glnQ1, artI2, artM1, artM2, ansP3, ansP2, glnH1, gltJ1, gltK, gltL, gltP, dcuA, btuB, btuC2, btuD, fecB1, celA, celB, celC, betT2, fUI1, artM4, fliY, glnQ2, ptsG, cycA, yfeA, yfeB, yfeC, yfeD, focA, fruA, fruB, ptsA, dctA, exuT1, exuT2, mglA4, mglB, mglC, gntT1, crr, glnH, glnP, glnQ, gltS, glpF, ugpA, ugpB5, ugpC, ugpE, fadL, hisJ, hisM, hisP, hisQ, brnQ, mtr, kdpA, kdpB, kdpC, kdpD1, kdpE, trkH, lysP, YP3554, malE2, malF7, malG7, malF, malG, malK2, malE, melB, YP2777, metN, metQ, mtlA, chaA, nhaB, nhaA, pnuC, nirC, aroP1, aroP2, aroP3, pstA, pstB1, pstC, pstS1, pitA, actP, panF, putP2, putP4, proV2, proW3, proX, YP2713, potB2, potC2, potD, potI, potH, potG, potF, YP1133, YP1134, YP1132, YP2315, YP2316, YP2314, YP3327, YP3325, YP3326, YP3482, YP3484, YP3483, YP3557, YP3556, YP3555, rhaT2, sdaC2, sstT, tauB, tauA, tauC1, tauC2, tauA2, tauB2, cysA, cysP, cysT, cysW, sbp, YP0181, YP0183, YP0182, YP2072, YP2073, YP2071, tbpA, thiP, thiQ, treB, tyrP, YP3918, YP4014, YP2473, araH12, mglA7, xylF, mgtA, YP3531, YP3532, manX2, ptsO, ptsP